Organism: Homo sapiens
Category: Metabolic

Reactions
1. NADH + Dihydroxyacetone phosphate + Hydrogen Ion => NAD + Glycerol 3-phosphate; enzyme: Glycerol-3-phosphate dehydrogenase [NAD(+)], cytoplasmic (GPD1)
2. Eicosanoyl-CoA + Glycerol 3-phosphate => Coenzyme A + LPA(20:0/0:0); enzyme: Glycerol-3-phosphate acyltransferase 1, mitochondrial (GPAM)
3. LPA(20:0/0:0) + Isotetradecanoyl-CoA => Coenzyme A + PA(20:0/i-14:0); enzyme: 1-acyl-sn-glycerol-3-phosphate acyltransferase alpha (AGPAT1)
4. Water + PA(20:0/i-14:0) => DG(20:0/i-14:0/0:0) + Phosphate; enzyme: Phosphatidate phosphatase LPIN1 (LPIN1)
5. DG(20:0/i-14:0/0:0) + Tridecanoyl-CoA => Coenzyme A + TG(20:0/i-14:0/13:0); enzyme: Diacylglycerol O-acyltransferase 1 (DGAT1)

Linked pathways
Glycolysis via Dihydroxyacetone phosphate

Proteins
Glycerol-3-phosphate acyltransferase 1, mitochondrial (GPAM, Q9HCL2); Glycerol-3-phosphate dehydrogenase [NAD(+)], cytoplasmic (GPD1, P21695); 1-acyl-sn-glycerol-3-phosphate acyltransferase alpha (AGPAT1, Q99943); Diacylglycerol O-acyltransferase 1 (DGAT1, O75907); Phosphatidate phosphatase LPIN1 (LPIN1, Q14693)

Metabolites
Coenzyme A; DG(20:0/i-14:0/0:0); Dihydroxyacetone phosphate; Eicosanoyl-CoA; Glycerol 3-phosphate; Hydrogen Ion; Isotetradecanoyl-CoA; LPA(20:0/0:0); NAD; NADH; PA(20:0/i-14:0); Phosphate; TG(20:0/i-14:0/13:0); Tridecanoyl-CoA; Water

Description
A triglyceride (TG, triacylglycerol, TAG, or triacylglyceride) is an ester derived from glycerol and three fatty acids. Triglycerides are the main constituents of body fat in humans and other animals, as well as vegetable fat. They are also present in the blood to enable the bidirectional transference of adipose fat and blood glucose from the liver, and are a major component of human skin oils. (Wikipedia) De novo biosynthesis of triglycerides is also known as the phosphatidic acid pathway, and it is mainly associated with the liver and adipose tissue. All membrane-localized enzymes are coloured dark green in the image. First, dihydroxyacetone phosphate (or glycerone phosphate) from glycolysis is used by the cytosolic enzyme glycerol-3-phosphate dehydrogenase [NAD(+)] to synthesize sn-glycerol 3-phosphate. Second, the mitochondrial outer membrane enzyme glycerol-3-phosphate acyltransferase esterifies an acyl-group to the sn-1 position of sn-glycerol 3-phosphate to form 1-acyl-sn-glycerol 3-phosphate (lysophosphatidic acid or LPA). The next three steps are localized to the endoplasmic reticulum membrane. The enzyme 1-acyl-sn-glycerol-3-phosphate acyltransferase converts LPA into phosphatidic acid (1,2-diacyl-sn-glycerol 3-phosphate) by esterifying an acyl-group to the sn-2 position of the glycerol backbone. Next, magnesium-dependent phosphatidate phosphatase catalyzes the conversion of phosphatidic acid into diacylglycerol. Last, the enzyme diacylglycerol O-acyltransferase synthesizes triacylglycerol from diacylglycerol and a fatty acyl-CoA.

References
PMID 18238778, PMID 21873652, PMID 16214399, PMID 8944226, PMID 24549054, PMID 7772607, PMID 14702039, PMID 17974005

Pathway: De Novo Triacylglycerol Biosynthesis TG(20:0/i-14:0/13:0) (SMP0034130, PW035032)